Methylglyoxal Degradation IV (SMP0531577)

Organism: Butyricimonas synergistica DSM 23225
Category: Metabolite Pathway / Metabolic
Propagated by homology from SMP0002090

Description:
Methylglyoxal, also known as pyruvaldehyde, is a cytotoxic compound derived from pyruvic acid. In E. coli, there are at least eight pathways that are responsible for the detoxification of methylglyoxal. The first reaction in this pathway is the reduction of pyruvaldehyde to (S)-lactaldehyde, along with the cofactor NADH, catalyzed by 2,5-diketo-D-gluconic acid reductase subunits A and B. Following this, (S)-lactaldehyde is dehydrogenated into L-lactic acid by the lactaldehyde dehydrogenase enzyme, also using NAD as a cofactor. Finally, L-lactic acid is converted to pyruvic acid by L-lactate dehydrogenase in a reaction involving the reduction of an electron acceptor. Pyruvic acid is then used in glycolysis and pyruvate dehydrogenase pathways.